One subsystem of miBC2022_Adlercreutzia_aquisgranensis_DSM108611-draft (thh32/MiMiC2), a genome-scale metabolic model of an organism or community that the file does not name: 21 reactions and 9 genes.

1. ATP:acetate phosphotransferase, EC 2.7.2.1
   ATP + Acetate <=> ADP + Acetylphosphate  (cytosol)
   Genes: NODE_10_length_132925_cov_366.674018_92428_93627 or NODE_1_length_350646_cov_409.063520_167181_168359

2. 2-phospho-D-glycerate hydro-lyase (phosphoenolpyruvate-forming), EC 4.2.1.11
   2-Phospho-D-glycerate <=> H2O + Phosphoenolpyruvate  (cytosol)
   Genes: NODE_6_length_162933_cov_400.537518_43349_44638

3. ATP:pyruvate 2-O-phosphotransferase, EC 2.7.1.40
   H+ + ADP + Phosphoenolpyruvate => Pyruvate + ATP  (cytosol)
   Genes: NODE_11_length_131624_cov_385.780763_93434_94798

4. (S)-Lactate:NAD+ oxidoreductase, EC 1.1.1.27
   NAD + L-Lactate <=> Pyruvate + H+ + NADH  (cytosol)
   Genes: NODE_11_length_131624_cov_385.780763_73290_72376

5. GTP:pyruvate 2-O-phosphotransferase, EC 2.7.1.40
   H+ + Phosphoenolpyruvate + GDP => Pyruvate + GTP  (cytosol)
   Genes: NODE_11_length_131624_cov_385.780763_93434_94798

6. CTP:pyruvate 2-O-phosphotransferase, EC 2.7.1.40
   H+ + Phosphoenolpyruvate + CDP => Pyruvate + CTP  (cytosol)
   Genes: NODE_11_length_131624_cov_385.780763_93434_94798

7. UTP:pyruvate 2-O-phosphotransferase, EC 2.7.1.40
   H+ + UDP + Phosphoenolpyruvate => Pyruvate + UTP  (cytosol)
   Genes: NODE_11_length_131624_cov_385.780763_93434_94798

8. ITP:pyruvate 2-O-phosphotransferase, EC 2.7.1.40
   H+ + Phosphoenolpyruvate + IDP => Pyruvate + ITP  (cytosol)
   Genes: NODE_11_length_131624_cov_385.780763_93434_94798

9. dATP:pyruvate 2-O-phosphotransferase, EC 2.7.1.40
   H+ + Phosphoenolpyruvate + dADP => Pyruvate + dATP  (cytosol)
   Genes: NODE_11_length_131624_cov_385.780763_93434_94798

10. dGTP:pyruvate 2-O-phosphotransferase, EC 2.7.1.40
   H+ + Phosphoenolpyruvate + dGDP => Pyruvate + dGTP  (cytosol)
   Genes: NODE_11_length_131624_cov_385.780763_93434_94798

11. NTP:pyruvate O2-phosphotransferase, EC 2.7.1.40
   H+ + Phosphoenolpyruvate + NDP => Pyruvate + NTP  (cytosol)
   Genes: NODE_11_length_131624_cov_385.780763_93434_94798

12. D-glucose-6-phosphate aldose-ketose-isomerase, EC 5.3.1.9
   D-glucose-6-phosphate <=> D-fructose-6-phosphate  (cytosol)

13. sedoheptulose-7-phosphate:D-glyceraldehyde-3-phosphate glyceronetransferase, EC 2.2.1.2
   Glyceraldehyde3-phosphate + Sedoheptulose7-phosphate <=> D-fructose-6-phosphate + D-Erythrose4-phosphate  (cytosol)
   Genes: NODE_16_length_40998_cov_389.572420_14140_13472

14. beta-D-Glucose 6-phosphate ketol-isomerase, EC 5.3.1.9
   beta-D-Glucose 6-phosphate <=> D-fructose-6-phosphate  (cytosol)

15. D-Glyceraldehyde-3-phosphate:NAD+ oxidoreductase(phosphorylating), EC 1.2.1.12
   Phosphate + NAD + Glyceraldehyde3-phosphate <=> H+ + NADH + 1,3-Bisphospho-D-glycerate  (cytosol)
   Genes: NODE_4_length_210001_cov_364.168847_2565_3554

16. ATP:3-phospho-D-glycerate 1-phosphotransferase, EC 2.7.2.3
   ATP + 3-Phosphoglycerate <=> ADP + 1,3-Bisphospho-D-glycerate  (cytosol)
   Genes: NODE_4_length_210001_cov_364.168847_3638_4807

17. 2-Phospho-D-glycerate 2,3-phosphomutase, EC 5.4.2.12
   2-Phospho-D-glycerate <=> 3-Phosphoglycerate  (cytosol)
   Genes: NODE_4_length_210001_cov_364.168847_5745_7271

18. alpha-D-Glucose 6-phosphate ketol-isomerase, EC 5.3.1.9
   D-glucose-6-phosphate <=> beta-D-Glucose 6-phosphate  (cytosol)

19. 3-Mercaptolactate:NAD+ oxidoreductase, EC 1.1.1.27
   NAD + 3-Mercaptolactate <=> H+ + NADH + Mercaptopyruvate  (cytosol)
   Genes: NODE_11_length_131624_cov_385.780763_73290_72376

20. 3-Phospho-D-erythronate hydro-lyase, EC 4.2.1.11
   3-Phospho-D-erythronate <=> H2O + Phosphoenol-4-deoxy-3-tetrulosonate  (cytosol)
   Genes: NODE_6_length_162933_cov_400.537518_43349_44638

21. alpha-D-Glucose 6-phosphate ketol-isomerase, EC 5.3.1.9
   6-O-phosphonato-alpha-D-glucopyranose <=> 6-O-phosphonato-beta-D-fructofuranose  (cytosol)

Subsystem: Bifidobacterium shunt